AGORA2 Helicobacter pylori 2018: Vitamin A metabolism
Organism: Helicobacter pylori 2018
4 reactions and 5 genes.
Reactions are grouped by the subsystem they have in other AGORA2 strains.

1. Retinol Dehydrogenase (All-Trans), EC 1.1.1.1, 1.1.1.105
   NAD+ + All-trans-Retinol <=> H+ + NADH + All-trans-Retinal  (cytoplasm)
   Genes: HP2018_RS05210 or HP2018_RS07270
   Rhea 21287; KEGG R02124; MetaNetX MNXR103439

2. Retinol Isomerase (11-Cis), EC 5.2.1.7
   All-trans-Retinol <=> 11-cis-retinol  (cytoplasm)
   Genes: WP_000161067.1
   MetaNetX MNXR104002

3. Long-Chain-Alcohol O-Fatty-Acyltransferase, EC 2.3.1.75, 2.3.1.76, 2.3.1.135
   Palmitoyl-CoA (n-C16:0CoA) + 11-cis-retinol <=> 11-Cis-Retinyl-Palmitate + CoA  (cytoplasm)
   Genes: WP_001191468.1 or HP2018_RS04330
   KEGG R08381

4. Acyl-CoA:retinol O-acyltransferase
   Acyl coenzyme A + All-trans-Retinol <=> Retinyl Ester + CoA + H+  (cytoplasm)
   Genes: WP_001191468.1 or HP2018_RS04330

Genes: WP_001191468.1, HP2018_RS04330, HP2018_RS05210, HP2018_RS07270, WP_000161067.1